sci_secondary_model (kaist-sbml/gem): Valine, leucine and isoleucine degradation
Organism: Streptomyces coelicolor A3(2)
10 reactions and 38 genes.
The model file names no subsystems; reactions are grouped by the subsystem or pathway that their identifiers have in BiGG, VMH, KEGG or MetaCyc, so a group may be only a fragment of its pathway.

reaction | equation | compartment | EC | gene rule | PMID
3-hydroxyacyl-CoA dehydratase (3-hydroxyisobutyryl-CoA) | 2-Methylprop-2-enoyl-CoA + H2O → (S)-3-Hydroxyisobutyryl-CoA | cytoplasm | 4.2.1.17 | B446_RS25345 or B446_RS08185 or B446_RS30800 or B446_RS29875 or B446_RS19465 | -
methylcrotonoyl-CoA carboxylase | 3-Methylbut-2-enoyl-CoA + ATP + Bicarbonate → 3-Methylglutaconyl-CoA + ADP + H+ + Phosphate | cytoplasm | 6.4.1.4 | (B446_RS26080 or B446_RS27975 or B446_RS13455 or B446_RS23215 or B446_RS17210 or B446_RS14610) and (B446_RS23195 or B446_RS34315 or B446_RS17205 or B446_RS01050 or B446_RS14615) | -
methylglutaconyl-CoA hydratase | 3-Methylglutaconyl-CoA + H2O ⇌ Hydroxymethylglutaryl-CoA | cytoplasm | 4.2.1.18 | - | -
2-oxoisovalerate dehydrogenase (acylating; 4-methyl-2-oxopentaoate) | 4-Methyl-2-oxopentanoate + CoA + NAD+ → CO2 + Isovaleryl-CoA + NADH | cytoplasm | 1.2.1, 1.2.1.25 | (((B446_RS19485 or B446_RS19545) and (B446_RS19480 or B446_RS19540)) or ((B446_RS19485 or B446_RS19545) and (B446_RS19480 or B446_RS19540))) and ((B446_RS19550 or B446_RS11385 or B446_RS19490) or (B446_RS19550 or B446_RS19490)) and (B446_RS32195 or B446_RS11380 or B446_RS23185) | -
2-oxoisovalerate dehydrogenase (acylating; 3-methyl-2-oxobutanoate) | 3-Methyl-2-oxobutanoate + CoA + NAD+ → CO2 + Isobutyryl-CoA + NADH | cytoplasm | 1.2.1.25 | (((B446_RS19485 or B446_RS19545) and (B446_RS19480 or B446_RS19540)) or ((B446_RS19485 or B446_RS19545) and (B446_RS19480 or B446_RS19540))) and ((B446_RS19550 or B446_RS11385 or B446_RS19490) or (B446_RS19550 or B446_RS19490)) and (B446_RS32195 or B446_RS11380 or B446_RS23185) | -
2-oxoisovalerate dehydrogenase (acylating; 3-methyl-2-oxopentanoate) | (S)-3-Methyl-2-oxopentanoate + CoA + NAD+ → 2-Methylbutanoyl-CoA + CO2 + NADH | cytoplasm | 1.2.1, 1.2.1.25 | (((B446_RS19485 or B446_RS19545) and (B446_RS19480 or B446_RS19540)) or ((B446_RS19485 or B446_RS19545) and (B446_RS19480 or B446_RS19540))) and ((B446_RS19550 or B446_RS11385 or B446_RS19490) or (B446_RS19550 or B446_RS19490)) and (B446_RS32195 or B446_RS11380 or B446_RS23185) | -
acyl-CoA dehydrogenase (2-Methyl-butanoyl-CoA) | 2-Methylbutanoyl-CoA + FAD → trans-2-Methylbut-2-enoyl-CoA + FADH2 | cytoplasm | 1.3.99.3 | B446_RS03100 or B446_RS14625 or B446_RS08795 or B446_RS09025 or B446_RS06245 or B446_RS26750 or B446_RS15825 or B446_RS29845 or B446_RS02580 or B446_RS14600 or B446_RS07315 | -
2-Methylprop-2-enoyl-CoA (2-Methylbut-2-enoyl-CoA) | trans-2-Methylbut-2-enoyl-CoA + H2O → (S)-3-Hydroxy-2-methylbutyryl-CoA | cytoplasm | 4.2.1.17 | B446_RS25345 or B446_RS08185 or B446_RS30800 or B446_RS29875 or B446_RS19465 | -
3-hydroxyacyl-CoA dehydrogenase (2-Methylacetoacetyl-CoA) | (S)-3-Hydroxy-2-methylbutyryl-CoA + NAD+ ⇌ 2-Methyl-3-acetoacetyl-CoA + H+ + NADH | cytoplasm | 1.1.1.178, 1.1.1.35 | B446_RS25345 or B446_RS08185 or B446_RS30800 or B446_RS29875 or B446_RS19465 | -
3-hydroxyisovaleryl-CoA hydro-lyase | 3-Methylbut-2-enoyl-CoA + H2O ⇌ 3-hydroxyisovaleryl-CoA | cytoplasm | - | B446_RS02575 | -